Roseibacterium-elongatum (paromita98/RECONSTRUCTION-OF-GENOME-SCALE-METABOLIC-MODEL): 5'-deoxyadenosine degradation II
Organism: Roseicyclus elongatus
3 reactions and 1 gene.

- methylthioribose-1-phosphate <-> methylthioribulose-1-phosphate in the cytosol. 5-Methylthio-5-deoxy-D-ribose-1-phosphate ketol-isomerase (EC 5.3.1.23), encoded by NZ_CP004372_1_3119109_3120197. KEGG R04420; MetaNetX MNXR101759.
- 5-Deoxyribose-1-phosphate <-> 5-deoxy-D-ribulose-1-phosphate-c0 in the cytosol. S-methyl-5-thioribose-1-phosphate isomerase (EC 5.3.1.23), encoded by NZ_CP004372_1_3119109_3120197.
- 5-deoxy-D-ribulose-1-phosphate-c0 <-> Acetaldehyde + Glycerone-phosphate in the cytosol. 5-deoxyribulose-1-phosphate aldolase (EC 4.1.2.62), no gene assigned.